One subsystem of AGORA2 Cronobacter sakazakii ES713, a genome-scale metabolic model of Cronobacter sakazakii ES713, version 2.01: 29 reactions and 48 genes.

1. 2-dehydro-3-deoxy-D-pentonate aldolase
   2-Dehydro-3-deoxy-L-pentonate ⇌ glycolaldehyde + Pyruvate  (cytosol)
   Genes: WP_004385992.1

2. 2-Dehydro-3-deoxy-D-fuconate glycolaldehyde
   2-Dehydro-3-deoxy-D-fuconate ⇌ (R)-lactaldehyde + Pyruvate  (cytosol)
   Genes: WP_004385992.1

3. lacaldehyde reductase (R-propane-1,2-diol forming), EC 1.1.1.77
   H+ + (R)-lactaldehyde + NADH ⇌ (R)-propane-1,2-diol + NAD+  (cytosol)
   Genes: fucO

4. arabinose-5-phosphate isomerase, EC 5.3.1.13
   D-ribulose 5-phosphate(2-) ⇌ D-Arabinose 5-phosphate  (cytosol)
   Genes: GS3_RS12395 or GS3_RS07685

5. ATP:D-arabinose 5-phosphotransferase
   D-Arabinose + ATP ⇌ ADP + D-Arabinose 5-phosphate + H+  (cytosol)
   Genes: GS3_RS04200

6. altronate hydrolase, EC 4.2.1.7
   D-Altronate → 2-Dehydro-3-deoxy-D-gluconate + H2O  (cytosol)
   Genes: GS3_RS11975 or WP_004385812.1

7. 2-dehydro-3-deoxygluconokinase, EC 2.7.1.178, 2.7.1.45
   2-Dehydro-3-deoxy-D-gluconate + ATP → 2-Dehydro-3-deoxy-D-gluconate 6-phosphate + ADP + H+  (cytosol)
   Genes: GS3_RS06105

8. 2-deoxy-D-gluconate 3-dehydrogenase
   2-Dehydro-3-deoxy-D-gluconate + NAD+ ⇌ 2,5-Diketo-3-deoxy-D-gluconate + H+ + NADH  (cytosol)
   Genes: WP_004386565.1 or WP_004385688.1 or GS3_RS09110 or GS3_RS17630

9. L-arabinose isomerase, EC 5.3.1.4
   L-arabinose ⇌ L-Ribulose  (cytosol)
   Genes: (GS3_RS10905 or WP_004386430.1) or (GS3_RS19570 or WP_004388285.1 or GS3_RS02090 or GS3_RS03370 or WP_004387326.1 or GS3_RS18390)

10. 2-deoxy-D-gluconate 3-dehydrogenase
   2-Deoxy-D-gluconate + NAD+ ⇌ 3-Dehydro-2-deoxy-D-gluconate + H+ + NADH  (cytosol)
   Genes: GS3_RS17630 or WP_004385688.1 or GS3_RS09110 or WP_004386565.1

11. D ribose aldose ketose isomerase
   D-ribose ⇌ D-ribulose  (cytosol)
   Genes: GS3_RS19920

12. L-Galactono-1,4-lactone:oxygen 3-oxidoreductase
   L-Galactono-1,4-lactone + O2 ⇌ L-ascorbate + Hydrogen peroxide + H+  (cytosol)
   Genes: hemG

13. D-Galactono-1,4-lactone hydroxyacylhydrolase
   gamma-D-Galactonolactone + H2O ⇌ D-Galactonate + H+  (cytosol)
   Genes: arfB

14. ATP:D-galacturonate 1-phosphotransferase
   ATP + D-Galacturonate ⇌ ADP + D-Galacturonate 1-phosphate  (cytosol)
   Genes: udk

15. glucuronate isomerase (D-glucuronate), EC 5.3.1.12
   D-glucuronate ⇌ D-Fructuronate  (cytosol)
   Genes: WP_004385813.1 or GS3_RS11980

16. Mannonate oxidoreductase, EC 1.1.1.57
   D-Mannonate + NAD+ ⇌ D-Fructuronate + H+ + NADH  (cytosol)
   Genes: GS3_RS19215 or GS3_RS02840 or WP_004387248.1 or WP_004387444.1

17. glucuronate isomerase (D-galacturonate), EC 5.3.1.12
   D-Galacturonate ⇌ D-Tagaturonate  (cytosol)
   Genes: WP_004385813.1 or GS3_RS11980

18. tagaturonate reductase, EC 1.1.1.58
   D-Altronate + NAD+ ⇌ H+ + NADH + D-Tagaturonate  (cytosol)
   Genes: GS3_RS19025 or WP_004387157.1

19. Lyxose isomerase, EC 5.3.1.15
   L-Lyxose → L-xylulose  (cytosol)

20. Rhamnulokinase, EC 2.7.1.5
   ATP + L-xylulose ⇌ ADP + H+ + L-Xylulose 1-phosphate  (cytosol)
   Genes: WP_015387091.1 or GS3_RS03675

21. Rhamnulose-1-phosphate aldolase (xylulose-1-phosphate), EC 4.1.2.19
   L-Xylulose 1-phosphate → Dihydroxyacetone phosphate + glycolaldehyde  (cytosol)

22. D-mannonate hydrolyase, EC 4.2.1.8
   D-Mannonate → 2-Dehydro-3-deoxy-D-gluconate + H2O  (cytosol)
   Genes: GS3_RS02845 or WP_004387445.1

23. ATP:D-ribulose-5-phosphate 1-phosphotransferase, EC 2.7.1.19
   ATP + D-ribulose 5-phosphate(2-) ⇌ ADP + H+ + D-Ribulose 1,5-bisphosphate  (cytosol)
   Genes: CsakCS931_RS17770 or GS3_RS11295

24. L-ribulose-5-phosphate 3-epimerase, EC 5.1.3.22, 5.-.-.-
   L-Ribulose 5-phosphate ⇌ L-Xylulose 5-phosphate  (cytosol)
   Genes: 1045857.3.1082_38.peg

25. L-ribulose-phosphate 4-epimerase, EC 5.1.3.4
   L-Ribulose 5-phosphate ⇌ D-xylulose 5-phosphate(2-)  (cytosol)
   Genes: araD or GS3_RS10910

26. UDP-4-deoxy-4-formamido-L-arabinose:undecaprenyl-phosphate 4-deoxy-4-formamido-L-arabinosyltransferase
   Uridine 5-diphospho-beta-(4-deoxy-4-formamido-L-arabinose) + Undecaprenyl phosphate ⇌ Undecaprenyl phosphate alpha-L-Ara4FN + UDP  (cytosol)
   Genes: GS3_RS05440

27. UDP-glucose 4,6-hydro-lyase (UDP-4-dehydro-6-deoxy-D-glucose-forming)
   UDPglucose ⇌ H2O + UDP-4-dehydro-6-deoxy-D-glucose  (cytosol)
   Genes: GS3_RS02845 or WP_004387445.1

28. UDPglucoseNAD+ oxidoreductase, EC 1.1.1.22
   H2O + 2 NAD+ + UDPglucose ⇌ 3 H+ + 2 NADH + UDP-D-glucuronate  (cytosol)
   Genes: CsakCS931_RS04855 or GS3_RS20045

29. xylose isomerase, EC 5.3.1.5
   aldehydo-D-xylose ⇌ D-xylulose  (cytosol)
   Genes: (WP_004387593.1 or GS3_RS06345) or (GS3_RS07420 or WP_004387524.1)

Genes: WP_004385992.1, GS3_RS12395, GS3_RS07685, GS3_RS11975, WP_004385812.1, GS3_RS04200, GS3_RS10905, WP_004386430.1, GS3_RS19570, WP_004388285.1, GS3_RS02090, GS3_RS03370, WP_004387326.1, GS3_RS18390, GS3_RS06105, WP_004386565.1, WP_004385688.1, GS3_RS09110, GS3_RS17630, GS3_RS19920, hemG, arfB, udk, WP_004385813.1, GS3_RS11980, fucO, GS3_RS19215, GS3_RS02840, WP_004387248.1, WP_004387444.1, GS3_RS02845, WP_004387445.1, CsakCS931_RS17770, GS3_RS11295, 1045857.3.1082_38.peg, araD, GS3_RS10910, WP_015387091.1, GS3_RS03675, GS3_RS19025, WP_004387157.1, GS3_RS05440, CsakCS931_RS04855, GS3_RS20045, WP_004387593.1, GS3_RS06345, GS3_RS07420, WP_004387524.1

Subsystem: Pentose and glucuronate interconversions